Lysine biosynthesis in Corynebacterium atypicum
Subsystem of 191610.3 (emmamglass/ProbioticsAndWomensHealth), a genome-scale metabolic model of Corynebacterium atypicum. It holds 11 reactions and 23 genes.
The model file names no subsystems; reactions are grouped by the subsystem or pathway that their identifiers have in BiGG, VMH, KEGG or MetaCyc, so a group may be only a fragment of its pathway.
The model names genes by KEGG entries, such as cax:CATYP_06865. These are probably homologs, not this organism's own genes.

- tetrahydrodipicolinate + H2O + Succinyl-CoA <=> N-Succinyl-L-2-amino-6-oxopimelate + CoA in the cytosol. Succinyl-Coa:2,3,4,5-Tetrahydropyridine-2,6-Dicarboxylate N-Succinyltransferase (EC 2.3.1.117), encoded by cax:CATYP_06865 or slau:SLA_1436.
- 2-Oxoglutarate + N-Succinyl-L-2,6-diaminopimelate <=> L-Glutamate + N-Succinyl-L-2-amino-6-oxopimelate in the cytosol. N-Succinyl-L-2,6-Diaminoheptanedioate:2-Oxoglutarate Amino-Transferase (EC 2.6.1.17), encoded by cax:CATYP_05735.
- L-2-Aminoadipate + 2-Oxoglutarate <=> L-Glutamate + 2-Oxoadipate in the cytosol. 2-Aminoadipic Aminotransferase (EC 2.6.1.39), encoded by sgb:WQO_12230 or sus:Acid_0291 or sti:Sthe_2225 or ctm:Cabther_A1999.
- N-Succinyl-L-2,6-diaminopimelate + H2O <=> Succinate + LL-2,6-Diaminopimelate in the cytosol. N-Succinyl-LL-2,6-diaminoheptanedioate amidohydrolase (EC 3.5.1.18), encoded by sgg:SGGBAA2069_c18030 or thef:E1B22_10405 or cax:CATYP_06845.
- LL-2,6-Diaminopimelate <=> meso-2,6-Diaminopimelate in the cytosol. DAPE (EC 5.1.1.7), encoded by cax:CATYP_04350.
- meso-2,6-Diaminopimelate + UDP-N-acetylmuramoyl-L-alanyl-D-glutamate + ATP => UDP-N-acetylmuramoyl-L-alanyl-D-gamma-glutamyl-meso-2-6-diaminopimelate + ADP + Phosphate + H+ in the cytosol. Udp-N-Acetylmuramoyl-L-Alanyl-D-Glutamate:(L)-Meso-2,6-Diaminoheptanedioate Gamma-Ligase (Adp-Forming) (EC 6.3.2.13), encoded by smur:BWP33_05770 or cax:CATYP_07345.
- Ala-Ala + ATP + UDP-N-acetylmuramoyl-L-alanyl-D-gamma-glutamyl-meso-2-6-diaminopimelate <=> ADP + Phosphate + H+ + UDP-N-acetylmuramoyl-L-alanyl-D-glutamyl-6-carboxy-L-lysyl-D-alanyl- D-alanine in the cytosol. UDP-N-acetylmuramoyl-L-alanyl-D-glutamyl-meso-2,6-diaminopimeloyl-D-alanyl-D-alanine synthetase (EC 6.3.2.10, 6.3.2.15), encoded by cfk:CFRA_08100 or slac:SKTS_14590 or hmo:HM1_1592 or halk:CUU95_12670 or thu:AC731_011185.
- H+ + meso-2,6-Diaminopimelate => CO2 + L-Lysine in the cytosol. DAP-decarboxylase (EC 4.1.1.20), encoded by caer:CSV91_01285 or cax:CATYP_06450 or noa:BKM31_25735.
- Saccharopine + H2O + NAD <=> NADH + 2-Oxoglutarate + L-Lysine + H+ in the cytosol. N6-(L-1,3-Dicarboxypropyl)-L-Lysine:Nad+ Oxidoreductase (L-Lysine-Forming) (EC 1.5.1.7), encoded by msm:MSMEG_4632.
- NAD + tetrahydrodipicolinate <=> Dihydrodipicolinate + NADH + H+ in the cytosol. (S)-2,3,4,5-tetrahydropyridine-2,6-dicarboxylate:NAD(P)+ oxidoreductase (EC 1.3.1.26), encoded by cax:CATYP_04230.
- NADP + tetrahydrodipicolinate <=> NADPH + H+ + Dihydrodipicolinate in the cytosol. (S)-2,3,4,5-tetrahydropyridine-2,6-dicarboxylate:NAD(P)+ oxidoreductase (EC 1.3.1.26), encoded by cax:CATYP_04230.